761_or_mb1_mdr_rdr_dp_mb2_lib_bz_fix (JorgeAEP/JorgeEspejel_MasterThesis): PHAs Metabolism
Organism: an organism or community that the file does not name
53 reactions and 2 genes.
The model file names no subsystems; reactions are grouped by the subsystem or pathway that their identifiers have in BiGG, VMH, KEGG or MetaCyc, so a group may be only a fragment of its pathway.

reaction | equation | compartment | EC | gene rule | PMID
3HAACOAT140: 3 Hydroxyacyl ACPCoA Transacylase | (R)-3-Hydroxytetradecanoyl-[acyl-carrier protein] + CoA <-> Acyl carrier protein + (R)-3-hydroxytetradecanoyl-coa | cytosol | - | - | -
RECOAH6: 3 hydroxyacyl Coa dehydratase   3R  3 hydroxytetradecanoyl CoA | (R)-3-hydroxytetradecanoyl-coa <-> H2O + Trans-Tetradec-2-enoyl-CoA | cytosol | - | CMKDEE_02371 | -
ACSPHAC100: R 3 Hydroxyacid Acyl CoA Synthetase  C100 | 3 hydroxydecanoic acid + ATP + CoA -> (R)-Hydroxydecanoyl-CoA + AMP + Diphosphate | cytosol | - | CMKDEE_01242 | -
RECOAH4: 3 hydroxyacyl Coa dehydratase   3R  3 hydroxydecanoyl CoA | (R)-Hydroxydecanoyl-CoA <-> Trans-Dec-2-enoyl-CoA + H2O | cytosol | - | CMKDEE_02371 | -
ACSPHAC101: R 3 Hydroxyacid Acyl CoA Synthetase  C101 | 3 Hydroxy 4Z decenic acid + ATP + CoA -> 3 Hydroxy 4Z decenoyl CoA + AMP + Diphosphate | cytosol | - | CMKDEE_01242 | -
RECOAH26: 3 hydroxyacyl Coa dehydratase   R  3 hydroxy  4Z  decenyl CoA | 3 Hydroxy 4Z decenoyl CoA <-> 2 trans 4 cis decadienoyl CoA + H2O | cytosol | - | CMKDEE_02371 | -
RHACOAR101: 3R  3 Hydroxyacyl CoANADP oxidoreductase | 3 oxo 4Z decenoyl CoA + H+ + NADPH <-> 3 Hydroxy 4Z decenoyl CoA + NADP+ | cytosol | - | - | -
ACSPHAC120: R 3 Hydroxyacid Acyl CoA Synthetase  C120 | 3 Hydroxydodecanoic acid + ATP + CoA -> (R)-3-Hydroxydodecanoyl-CoA + AMP + Diphosphate | cytosol | - | CMKDEE_01242 | -
RECOAH5: 3 hydroxyacyl Coa dehydratase   3R  3 hydroxydodecanoyl CoA | (R)-3-Hydroxydodecanoyl-CoA <-> Trans-Dodec-2-enoyl-CoA + H2O | cytosol | - | CMKDEE_02371 | -
ACSPHAC121: R 3 Hydroxyacid Acyl CoA Synthetase  C121 | 3 Hydroxydodecanoic 5 en acid + ATP + CoA -> (R)-Hydroxydodecanoyl-5-en-CoA + AMP + Diphosphate | cytosol | - | CMKDEE_01242 | -
RECOAH22: 3 hydroxyacyl Coa dehydratase   3R  3 hydroxy  5Z  dodedecenyl CoA | (R)-Hydroxydodecanoyl-5-en-CoA <-> Trans cis dodedeca 2 5 dienoyl CoA + H2O | cytosol | - | CMKDEE_02371 | -
ACSPHAC121d6: R 3 Hydroxyacid Acyl CoA Synthetase  C121d6 | 3 Hydroxydodecanoic 6 en acid + ATP + CoA -> 3 hydroxy 6Z dodedecenyl CoA + AMP + Diphosphate | cytosol | - | CMKDEE_01242 | -
RECOAH25: 3 hydroxyacyl Coa dehydratase   R  3 hydroxy  6Z  dodedecenyl CoA | 3 hydroxy 6Z dodedecenyl CoA <-> Trans cis dodedec 2 6 dienoyl CoA + H2O | cytosol | - | CMKDEE_02371 | -
ACSPHAC140: R 3 Hydroxyacid Acyl CoA Synthetase  C140 | 3 Hydroxytetradecanoic acid + ATP + CoA -> (R)-3-hydroxytetradecanoyl-coa + AMP + Diphosphate | cytosol | - | CMKDEE_01242 | -
ACSPHAC141: R 3 Hydroxyacid Acyl CoA Synthetase  C141 | 3 hydroxy cis myristol 7 en + ATP + CoA -> (R)-3-hydroxy-cis-myristol-7-eoyl-CoA + AMP + Diphosphate | cytosol | - | CMKDEE_01242 | -
RECOAH21: 3 hydroxyacyl Coa dehydratase   3R  3 hydroxy  7Z  tetradecenyl CoA | (R)-3-hydroxy-cis-myristol-7-eoyl-CoA <-> H2O + Trans cis tetradeca 2 7 dienoyl CoA | cytosol | - | CMKDEE_02371 | -
ACSPHAC141d5: R 3 Hydroxyacid Acyl CoA Synthetase  C141 | 3 hydroxy 5Z tetradecenic acid + ATP + CoA -> 3 hydroxy 5Z tetradecenyl CoA + AMP + Diphosphate | cytosol | - | CMKDEE_01242 | -
RECOAH23: 3 hydroxyacyl Coa dehydratase   3R  3 hydroxy  5Z  tetradecenyl CoA | 3 hydroxy 5Z tetradecenyl CoA <-> H2O + Trans cis tetradeca 2 5 dienoyl CoA | cytosol | - | CMKDEE_02371 | -
RHACOAR141d5: R  Hydroxyacyl CoANADP oxidoreductase | 3 oxo 5Z tetradecenyl CoA + H+ + NADPH <-> 3 hydroxy 5Z tetradecenyl CoA + NADP+ | cytosol | - | - | -
ACSPHAC142: R 3 Hydroxyacid Acyl CoA Synthetase  C142 | 3 hydroxy 5Z 8Z tetradecedienic acid + ATP + CoA -> 3 hydroxy 5Z 8Z tetradecedienyl CoA + AMP + Diphosphate | cytosol | - | CMKDEE_01242 | -
RECOAH24: 3 hydroxyacyl Coa dehydratase   3R  3 hydroxy 5Z 8Z  tetradecedienyl CoA | 3 hydroxy 5Z 8Z tetradecedienyl CoA <-> H2O + Trans cis cis tetradec 2 5 8 trienoyl CoA | cytosol | - | CMKDEE_02371 | -
RHACOAR142: R  Hydroxyacyl CoANADP oxidoreductase | 3 oxo 5Z 8Z tetradec dienyl CoA + H+ + NADPH <-> 3 hydroxy 5Z 8Z tetradecedienyl CoA + NADP+ | cytosol | - | - | -
ACSPHAC160: R 3 Hydroxyacid Acyl CoA Synthetase  C160 | 3 Hydroxyhexadecanoic acid + ATP + CoA -> 3 Hydroxyhexadecanoyl CoA + AMP + Diphosphate | cytosol | - | CMKDEE_01242 | -
RECOAH7: 3 hydroxyacyl Coa dehydratase   3R  3 hydroxyhexadecanoyl CoA | 3 Hydroxyhexadecanoyl CoA <-> H2O + Trans-Hexadec-2-enoyl-CoA | cytosol | - | CMKDEE_02371 | -
ACSPHAC40: R 3 Hydroxyacid Acyl CoA Synthetase  C40 | ATP + (R)-3-Hydroxybutanoate + CoA -> (R)-3-Hydroxybutyryl-CoA + AMP + Diphosphate | cytosol | - | CMKDEE_01242 | -
ACSPHAC50: R 3 Hydroxyacid Acyl CoA Synthetase  C50 | 3 Hydroxypentanoic acid + ATP + CoA -> 3 Hydroxpypentoyl CoA + AMP + Diphosphate | cytosol | - | CMKDEE_01242 | -
RECOAH8: 3 hydroxyacyl Coa dehydratase   3R  3 hydroxypentanoyl CoA | 3 Hydroxpypentoyl CoA <-> H2O + Pent-2-enoyl-CoA | cytosol | - | CMKDEE_02371 | -
ACSPHAC60: R 3 Hydroxyacid Acyl CoA Synthetase  C60 | 3 hydroxyhexanoic acid + ATP + CoA -> (R)-Hydroxyhexanoyl-CoA + AMP + Diphosphate | cytosol | - | CMKDEE_01242 | -
RECOAH2: 3 hydroxyacyl Coa dehydratase   3R  3 hydroxyhexanoyl CoA | (R)-Hydroxyhexanoyl-CoA <-> H2O + Trans-Hex-2-enoyl-CoA | cytosol | - | CMKDEE_02371 | -
ACSPHAC70: R 3 Hydroxyacid Acyl CoA Synthetase  C70 | 3 hydroxyheptanoic acid + ATP + CoA -> 3 Hydroxyheptanoyl CoA + AMP + Diphosphate | cytosol | - | CMKDEE_01242 | -
RECOAH9: 3 hydroxyacyl Coa dehydratase   3R  3 hydroxyheptanoyl CoA | 3 Hydroxyheptanoyl CoA <-> H2O + Hep 2 enoyl CoA | cytosol | - | CMKDEE_02371 | -
ACSPHAC80: R 3 Hydroxyacid Acyl CoA Synthetase  C80 | 3 hydroxyoctanoic acid + ATP + CoA -> (R)-Hydroxyoctanoyl-CoA + AMP + Diphosphate | cytosol | - | CMKDEE_01242 | -
RECOAH3: 3 hydroxyacyl Coa dehydratase   3R  3 hydroxyoctanoyl CoA | (R)-Hydroxyoctanoyl-CoA <-> H2O + Trans-Oct-2-enoyl-CoA | cytosol | - | CMKDEE_02371 | -
ACSPHAC90: R 3 Hydroxyacid Acyl CoA Synthetase  C90 | 3 hydroxynonanoic acid + ATP + CoA -> 3 Hydroxynonanoyl CoA + AMP + Diphosphate | cytosol | - | CMKDEE_01242 | -
RECOAH10: 3 hydroxyacyl Coa dehydratase   3R  3 hydroxynonanoyl CoA | 3 Hydroxynonanoyl CoA <-> H2O + Nona 2 enoyl CoA | cytosol | - | CMKDEE_02371 | -
RHACOAR90: 3R  3 Hydroxyacyl CoANADP oxidoreductase | 3 Oxononanoyl CoA + H+ + NADPH <-> 3 Hydroxynonanoyl CoA + NADP+ | cytosol | - | - | -
RECOAH13: 3 hydroxyacyl Coa dehydratase   3R  3 hydroxyphenyloctanoyl CoA | 3 Hydroxyphenyloctanoyl CoA <-> H2O + Phenyl octa 2 enoyl CoA | cytosol | - | CMKDEE_02371 | -
RECOAH14: 3 hydroxyacyl Coa dehydratase   3R  3 hydroxyphenylheptanoyl CoA | 3 Hydroxyphenylheptanoyl CoA <-> H2O + Phenyl hepta 2 enoyl CoA | cytosol | - | CMKDEE_02371 | -
RECOAH19: 3 hydroxyacyl Coa dehydratase   3R  3 hydroxy 6 acetylthiohexanoyl CoA | 3 Hydroxy 6 acetylthiohexanoyl CoA <-> 6 acetylthiohex 2 enoyl CoA + H2O | cytosol | - | CMKDEE_02371 | -
RECOAH20: 3 hydroxyacyl Coa dehydratase   3R  3 hydroxy 4 acetylthiobutanoyl CoA | 3 Hydroxy 4 acetylthiobutanyl CoA <-> 4 acetylthiobut 2 enoyl CoA + H2O | cytosol | - | CMKDEE_02371 | -
RHACOAET40: R hydroxy acetylthio acyl CoA thioesterase  Acetylthio C40 | 3 Hydroxy 4 acetylthiobutanyl CoA + H2O -> 3 Hydroxy 4 acetylthiobutanoic acid + CoA + H+ | cytosol | - | - | -
RHACOARP100: R  Hydroxyacyl CoANADP oxidoreductase | 3 Oxophenyldecanoyl CoA + H+ + NADPH <-> 3 Hydroxyphenyldecanoyl CoA + NADP+ | cytosol | - | - | -
RECOAH11: 3 hydroxyacyl Coa dehydratase   3R  3 hydroxyphenyldecanoyl CoA | 3 Hydroxyphenyldecanoyl CoA <-> H2O + Phenyl deca 2 enoyl CoA | cytosol | - | CMKDEE_02371 | -
RHACOAEP100: R hydroxy phenyl acyl CoA thioesterase  Phenyl C100 | 3 Hydroxyphenyldecanoyl CoA + H2O -> 3 Hydroxy 10 phenyldecanoic acid + CoA + H+ | cytosol | - | - | -
RHACOARP40: R  Hydroxyacyl CoANADP oxidoreductase | 3 Oxophenylbutanoyl CoA + H+ + NADPH <-> 3 Hydroxyphenylbutanoyl CoA + NADP+ | cytosol | - | - | -
RECOAH17: 3 hydroxyacyl Coa dehydratase   3R  3 hydroxyphenylbutanoyl CoA | 3 Hydroxyphenylbutanoyl CoA <-> H2O + 4 Phenyl but 2 enoyl CoA | cytosol | - | CMKDEE_02371 | -
RHACOARP50: R  Hydroxyacyl CoANADP oxidoreductase | 3 Oxophenylpentanoyl CoA + H+ + NADPH <-> 3 Hydroxyphenylpentanoyl CoA + NADP+ | cytosol | - | - | -
RECOAH16: 3 hydroxyacyl Coa dehydratase   3R  3 hydroxyphenylpentanoyl CoA | 3 Hydroxyphenylpentanoyl CoA <-> H2O + Phenyl pent 2 enoyl CoA | cytosol | - | CMKDEE_02371 | -
RHACOARP60: R  Hydroxyacyl CoANADP oxidoreductase | 3 Oxophenylhexanoyl CoA + H+ + NADPH <-> 3 Hydroxyphenylhexanoyl CoA + NADP+ | cytosol | - | - | -
RECOAH15: 3 hydroxyacyl Coa dehydratase   3R  3 hydroxyphenylhexanoyl CoA | 3 Hydroxyphenylhexanoyl CoA <-> H2O + Phenyl hexa 2 enoyl CoA | cytosol | - | CMKDEE_02371 | -
RHACOARP90: R  Hydroxyacyl CoANADP oxidoreductase | 3 Oxophenylnonanoyl CoA + H+ + NADPH <-> 3 Hydroxyphenylnonanoyl CoA + NADP+ | cytosol | - | - | -
RECOAH12: 3 hydroxyacyl Coa dehydratase   3R  3 hydroxyphenylnonanoyl CoA | 3 Hydroxyphenylnonanoyl CoA <-> H2O + Phenyl nona 2 enoyl CoA | cytosol | - | CMKDEE_02371 | -
RHACOAEP90: R hydroxy phenyl acyl CoA thioesterase  Phenyl C90 | 3 Hydroxyphenylnonanoyl CoA + H2O -> 3 Hydroxy 9 phenylnonanoic acid + CoA + H+ | cytosol | - | - | -